Cardiolipin Biosynthesis CL(i-14:0/a-15:0/i-17:0/a-25:0) (SMP0061358, PW062309)

Organism: Homo sapiens
Category: Disease

Summary
Cardiolipin (CL) is an important component of the inner mitochondrial membrane where it constitutes about 20% of the total lipid composition. It is essential for the optimal function of numerous enzymes that are involved in mitochondrial energy metabolism. (Wikipedia) Cardiolipin biosynthesis occurs mainly in the mitochondria, but there also exists an alternative synthesis route for CDP-diacylglycerol that takes place in the endoplasmic reticulum. This second route may supplement this pathway. All membrane-localized enzymes are coloured dark green in the image. First, dihydroxyacetone phosphate (or glycerone phosphate) from glycolysis is used by the cytosolic enzyme glycerol-3-phosphate dehydrogenase [NAD(+)] to synthesize sn-glycerol 3-phosphate. Second, the mitochondrial outer membrane enzyme glycerol-3-phosphate acyltransferase esterifies an acyl-group to the sn-1 position of sn-glycerol 3-phosphate to form 1-acyl-sn-glycerol 3-phosphate (lysophosphatidic acid or LPA). Third, the enzyme 1-acyl-sn-glycerol-3-phosphate acyltransferase converts LPA into phosphatidic acid (PA or 1,2-diacyl-sn-glycerol 3-phosphate) by esterifying an acyl-group to the sn-2 position of the glycerol backbone. PA is then transferred to the inner mitochondrial membrane to continue cardiolipin synthesis. Fourth, magnesium-dependent phosphatidate cytidylyltransferase catalyzes the conversion of PA into CDP-diacylglycerol. Fifth, CDP-diacylglycerol--glycerol-3-phosphate 3-phosphatidyltransferase synthesizes phosphatidylglycerophosphate (PGP). Sixth, phosphatidylglycerophosphatase and protein-tyrosine phosphatase dephosphorylates PGP to form phosphatidylglycerol (PG). Last, cardiolipin synthase catalyzes the synthesis of cardiolipin by transferring a phosphatidyl group from a second CDP-diacylglycerol to PG. It requires a divalent metal cation cofactor. Newly synthesized cardiolipins undergo remodeling, a process carried out by the enzyme tafazzin. A mutated tafazzin gene disrupts this post-synthetic remodeling and causes Barth syndrome (BTHS), an X-linked human disease (PMID: 16973164). BTHS patients seem to lack acyl specificity and consequently, many potential cardiolipin species can exist (PMID: 16226238).

Proteins
Phosphatidate cytidylyltransferase 2 (CDS2, O95674); Cardiolipin synthase (CRLS1, Q9UJA2); CDP-diacylglycerol--glycerol-3-phosphate 3-phosphatidyltransferase, mitochondrial (PGS1, Q32NB8); Glycerol-3-phosphate acyltransferase 1, mitochondrial (GPAM, Q9HCL2); Glycerol-3-phosphate dehydrogenase [NAD(+)], cytoplasmic (GPD1, P21695); Phosphatidylglycerophosphatase and protein-tyrosine phosphatase 1 (PTPMT1, Q8WUK0); 1-acyl-sn-glycerol-3-phosphate acyltransferase epsilon (AGPAT5, Q9NUQ2)

Metabolites
Anteisopentadecanoyl-CoA; CDP-DG(i-14:0/a-15:0); CDP-DG(i-17:0/a-25:0); CL(i-14:0/a-15:0/i-17:0/a-25:0); Coenzyme A; Cytidine monophosphate; Cytidine triphosphate; Dihydroxyacetone phosphate; Glycerol 3-phosphate; Hydrogen Ion; Isotetradecanoyl-CoA; LPA(i-14:0/0:0); NAD; NADH; PA(i-14:0/a-15:0); PG(i-14:0/a-15:0); PGP(i-14:0/a-15:0); Phosphate; Pyrophosphate; Water

Reactions and transport
1. NADH + Dihydroxyacetone phosphate + Hydrogen Ion => NAD + Glycerol 3-phosphate; catalyst: Glycerol-3-phosphate dehydrogenase [NAD(+)], cytoplasmic (GPD1)
2. Isotetradecanoyl-CoA + Glycerol 3-phosphate => Coenzyme A + LPA(i-14:0/0:0); catalyst: Glycerol-3-phosphate acyltransferase 1, mitochondrial (GPAM)
3. LPA(i-14:0/0:0) + Anteisopentadecanoyl-CoA => Coenzyme A + PA(i-14:0/a-15:0); catalyst: 1-acyl-sn-glycerol-3-phosphate acyltransferase epsilon (AGPAT5)
4. Cytidine triphosphate + PA(i-14:0/a-15:0) => CDP-DG(i-14:0/a-15:0) + Pyrophosphate; catalyst: Phosphatidate cytidylyltransferase 2 (CDS2); EC 2.7.7.41
5. CDP-DG(i-14:0/a-15:0) + Glycerol 3-phosphate => Cytidine monophosphate + PGP(i-14:0/a-15:0); catalyst: CDP-diacylglycerol--glycerol-3-phosphate 3-phosphatidyltransferase, mitochondrial (PGS1); EC 2.7.8.5
6. Water + PGP(i-14:0/a-15:0) => PG(i-14:0/a-15:0) + Phosphate; catalyst: Phosphatidylglycerophosphatase and protein-tyrosine phosphatase 1 (PTPMT1)
7. PG(i-14:0/a-15:0) + CDP-DG(i-17:0/a-25:0) => Cytidine monophosphate + CL(i-14:0/a-15:0/i-17:0/a-25:0); catalyst: Cardiolipin synthase (CRLS1)

Linked pathways
Glycolysis via Dihydroxyacetone phosphate

References
PMID 16678169, PMID 21173190, PMID 22409430, PMID 18238778, PMID 16460752, PMID 24549054, PMID 7772607, PMID 14702039, PMID 17974005